One subsystem of 1501391.3 (emmamglass/ProbioticsAndWomensHealth), a genome-scale metabolic model of Alistipes inops: 6 reactions and 9 genes.
The model file names no subsystems; reactions are grouped by the subsystem or pathway that their identifiers have in BiGG, VMH, KEGG or MetaCyc, so a group may be only a fragment of its pathway.
Gene identifiers with a prefix, such as vei:Veis_0353, appear to be sequence matches in KEGG and can belong to other species.

1. 2-phenylacetamide amidohydrolase, EC 3.5.1.4
   2-Phenylacetamide + H2O + H+ ⇌ NH3 + PACT  (cytosol)
   Genes: vei:Veis_0353 or lagg:B0E33_10030

2. Phenylacetate-Coa Ligase, EC 6.2.1.30
   PACT + ATP + CoA → AMP + Phenylacetyl-CoA + PPi + 2 H+  (cytosol)
   Genes: dwd:DSCW_47150 or bwh:A9C19_01660 or dba:Dbac_1405

3. trans-Cinnamate,NADH:oxygen oxidoreductase (2,3-hydroxylating), EC 1.14.12.19
   (E)-Cinnamate + NADH + O2 + H+ → cis-3-(3-Carboxyethenyl)-3,5-cyclohexadiene-1,2-diol + NAD  (cytosol)
   Genes: tro:trd_A0838

4. 3-phenylpropanoate,NADH:oxygen oxidoreductase (2,3-hydroxylating), EC 1.14.12.19
   Phenylpropanoate + NADH + O2 + H+ → cis-3-(3-carboxyethyl)-3,5-cyclohexadiene-1,2-diol + NAD  (cytosol)
   Genes: tro:trd_A0838

5. Phenylalanine Transaminase, EC 2.6.1.1, 2.6.1.5, 2.6.1.57
   Phenylpyruvate + L-Glutamate ⇌ L-Phenylalanine + 2-Oxoglutarate  (cytosol)
   Genes: ash:AL1_26810 or mdv:C5Q96_00430

6. Caffeoyl-CoA O-methyltransferase, EC 2.1.1.104
   Caffeoyl-CoA + S-Adenosyl-L-methionine ⇌ Feruloyl-CoA + S-Adenosyl-homocysteine + H+  (cytosol)
   Genes: aok:A3BBH6_29180

Subsystem: Phenylalanine metabolism